One subsystem of Path2Models BMID000000141461, a genome-scale metabolic model of Desulfovibrio africanus str. Walvis Bay: 2 reactions and 4 genes.
The model assigns no subsystems; reactions are grouped by the KEGG pathway of their KEGG reaction, so a group may be only a fragment of its pathway. Arrows are two-way because the pipeline did not curate directions.

reaction | equation | compartment | EC | gene rule | PMID
D-alanine:D-alanine ligase (ADP-forming) | H(+) + D-alanyl-D-alanine + ADP + phosphate <=> 2 D-alanine zwitterion + ATP | intracellular | 6.3.2.4 | Desaf_0137 or Desaf_2082 or Desaf_2083 | -
alanine racemase | D-alanine zwitterion <=> L-alanine zwitterion | intracellular | 5.1.1.1 | Desaf_2930 | -

Genes: Desaf_0137, Desaf_2082, Desaf_2083, Desaf_2930

Subsystem: D-Alanine metabolism